Secondary transporters in an organism or community that the file does not name
Subsystem of 1362_or_mb1_mdr_rdr_dp_mb2_lib_bz_fix (JorgeAEP/JorgeEspejel_MasterThesis), a genome-scale metabolic model of an organism or community that the file does not name. It holds 4 reactions and 4 genes.
The model file names no subsystems; reactions are grouped by the subsystem or pathway that their identifiers have in BiGG, VMH, KEGG or MetaCyc, so a group may be only a fragment of its pathway.

1. ABG4t2
   4-aminobenzoate-glutamate [extracellular space] + H+ [extracellular space] → 4-aminobenzoate-glutamate [cytosol] + H+ [cytosol]

2. D sorbitol transport in via proton symport
   H+ [extracellular space] + D-Sorbitol [extracellular space] → H+ [cytosol] + D-Sorbitol [cytosol]
   Genes: EBJKAJ_01798

3. Major Facilitator(MFS) TCDB:2.A.18.6.3
   L-Aspartate [extracellular space] + Sodium [extracellular space] → L-Aspartate [cytosol] + Sodium [cytosol]
   Genes: EBJKAJ_00581 or EBJKAJ_02507

4. Major Facilitator(MFS) TCDB:2.A.1.14.6
   Sodium [extracellular space] + Phosphate [extracellular space] → Sodium [cytosol] + Phosphate [cytosol]
   Genes: EBJKAJ_03891

Genes: EBJKAJ_01798, EBJKAJ_00581, EBJKAJ_02507, EBJKAJ_03891